One subsystem of EMBL GEMs Atlantibacter hermannii NBRC 105704, a genome-scale metabolic model of Atlantibacter hermannii NBRC 105704: 135 reactions and 91 genes.
The model file names no subsystems; reactions are grouped by the subsystem or pathway that their identifiers have in BiGG, VMH, KEGG or MetaCyc, so a group may be only a fragment of its pathway.

- 2',3'-Cyclic UMP + H2O → 3'-UMP + H+ in the periplasm. 2',3'-cyclic-nucleotide phosphodiesterase (UMP) (periplasm) (EC 3.1.4.16), encoded by I6G45_RS01680 [WP_002434169_1].
- 3'-UMP + H2O → Phosphate + Uridine in the periplasm. 3'-nucleotidase (UMP) (periplasm) (EC 3.1.3.6), encoded by I6G45_RS01680 [WP_002434169_1].
- 2',3'-Cyclic CMP + H2O → 3'-cmp + H+ in the periplasm. 2',3'-cyclic-nucleotide phosphodiesterase (CMP) (periplasm) (EC 3.1.4.16), encoded by I6G45_RS01680 [WP_002434169_1].
- 3'-cmp + H2O → Cytidine + Phosphate in the periplasm. 3'-nucleotidase (CMP) (periplasm) (EC 3.1.3.6), encoded by I6G45_RS01680 [WP_002434169_1].
- 2',3'-Cyclic AMP + H2O → 3'-AMP + H+ in the periplasm. 2',3'-cyclic-nucleotide phosphodiesterase (AMP) (periplasm) (EC 3.1.4.16), encoded by I6G45_RS01680 [WP_002434169_1].
- 3'-AMP + H2O → Adenosine + Phosphate in the periplasm. 3'-nucleotidase (AMP) (periplasm) (EC 3.1.3.6), encoded by I6G45_RS01680 [WP_002434169_1].
- 2',3'-Cyclic GMP + H2O → 3'-GMP + H+ in the periplasm. 2',3'-cyclic-nucleotide phosphodiesterase (GMP) (periplasm) (EC 3.1.4.16), encoded by I6G45_RS01680 [WP_002434169_1].
- 3'-GMP + H2O → Guanosine + Phosphate in the periplasm. 3'-nucleotidase (GMP) (periplasm) (EC 3.1.3.6), encoded by I6G45_RS01680 [WP_002434169_1].
- AMP + ATP ⇌ 2 ADP in the cytosol. Adenylate kinase (EC 2.7.4.3), encoded by adk [WP_040460338_1].
- AMP + GTP ⇌ ADP + GDP in the cytosol. Adentylate kinase (GTP) (EC 2.7.4.4), encoded by adk [WP_040460338_1].
- ATP → CAMP + Diphosphate in the cytosol. Adenylate cyclase (EC 4.6.1.1), encoded by cyaA [WP_002437966_1].
- CAMP + H2O → AMP + H+ in the cytosol. 3',5'-cyclic-nucleotide phosphodiesterase (EC 3.1.4.53), encoded by cpdA [WP_002438188_1] or WP_002463726.1 or pdeD [WP_040459489_1].
- ADPribose + H2O → AMP + 2 H+ + Alpha-D-Ribose 5-phosphate in the cytosol. ADPribose diphosphatase (EC 3.6.1.13), encoded by I6G45_RS18625 [WP_002436339_1] or nudE [WP_002436436_1] or nudF [WP_002438185_1].
- AMP + H2O → Adenine + Alpha-D-Ribose 5-phosphate in the cytosol. AMP nucleosidase (EC 3.2.2.4), encoded by I6G45_RS06320 [WP_002434884_1].
- Adenine + H+ + H2O → Hypoxanthine + Ammonium in the cytosol. Adenine deaminase (EC 3.5.4.2), encoded by adeD [WP_002434726_1].
- H2O + Hypoxanthine + NAD+ → H+ + NADH + Xanthine in the cytosol. Hypoxanthine dehydrogenase (EC 1.17.1.4), encoded by yqeB [WP_002434509_1] or paoA [WP_002435729_1] or (xdhC [WP_002434522_1] and xdhB [WP_002434524_1] and xdhA [WP_002434525_1]).
- Phosphate + Xanthosine ⇌ Alpha-D-Ribose 1-phosphate + Xanthine in the cytosol. Purine-nucleoside phosphorylase (Xanthosine) (EC 2.4.2.1), encoded by deoD [WP_002437533_1] or xapA [WP_002463564_1].
- Adenosine + Phosphate ⇌ Adenine + Alpha-D-Ribose 1-phosphate in the cytosol. Purine-nucleoside phosphorylase (Adenosine) (EC 2.4.2.1), encoded by deoD [WP_002437533_1] or xapA [WP_002463564_1].
- Adenine + 5-Phospho-alpha-D-ribose 1-diphosphate → AMP + Diphosphate in the cytosol. Adenine phosphoribosyltransferase (EC 2.4.2.8), encoded by apt [WP_002438065_1].
- Deoxyadenosine + Phosphate ⇌ 2-Deoxy-D-ribose 1-phosphate + Adenine in the cytosol. Purine-nucleoside phosphorylase (Deoxyadenosine) (EC 2.4.2.1), encoded by deoD [WP_002437533_1] or xapA [WP_002463564_1].
- Deoxyuridine + Phosphate ⇌ 2-Deoxy-D-ribose 1-phosphate + Uracil in the cytosol. Deoxyuridine phosphorylase (EC 2.4.2.4), encoded by deoD [WP_002437533_1] or deoA [WP_002437537_1].
- Deoxyguanosine + Phosphate ⇌ 2-Deoxy-D-ribose 1-phosphate + Guanine in the cytosol. Purine-nucleoside phosphorylase (Deoxyguanosine) (EC 2.4.2.4), encoded by deoD [WP_002437533_1] or xapA [WP_002463564_1].
- Deoxyinosine + Phosphate ⇌ 2-Deoxy-D-ribose 1-phosphate + Hypoxanthine in the cytosol. Purine-nucleoside phosphorylase (Deoxyinosine) (EC 2.4.2.4), encoded by deoD [WP_002437533_1] or xapA [WP_002463564_1].
- Phosphate + Thymidine ⇌ 2-Deoxy-D-ribose 1-phosphate + Thymine in the cytosol. Thymidine phosphorylase (EC 2.4.2.4), encoded by deoA [WP_002437537_1].
- Hypoxanthine + 5-Phospho-alpha-D-ribose 1-diphosphate → IMP + Diphosphate in the cytosol. Hypoxanthine phosphoribosyltransferase (Hypoxanthine) (EC 2.4.2.8), encoded by gpt [WP_002438589_1] or WP_043865849.1.
- H2O + IMP → Inosine + Phosphate in the cytosol. 5'-nucleotidase (IMP) (EC 3.1.3.5), encoded by ushA [WP_002438051_1] or surE [WP_040459622_1].
- ATP + Inosine → ADP + H+ + IMP in the cytosol. Insosine kinase (EC 2.7.1.73), encoded by I6G45_RS04375 [WP_002438056_1].
- Inosine + Phosphate ⇌ Hypoxanthine + Alpha-D-Ribose 1-phosphate in the cytosol. Purine-nucleoside phosphorylase (Inosine) (EC 2.4.2.15), encoded by deoD [WP_002437533_1] or xapA [WP_002463564_1].
- Guanosine + Phosphate ⇌ Guanine + Alpha-D-Ribose 1-phosphate in the cytosol. Purine-nucleoside phosphorylase (Guanosine) (EC 2.4.2.15), encoded by deoD [WP_002437533_1] or xapA [WP_002463564_1].
- Guanine + H+ + H2O → Ammonium + Xanthine in the cytosol. Guanine deaminase (EC 3.5.4.3), encoded by guaD [WP_002434492_1].
- H2O + NAD+ + Xanthine → H+ + NADH + Urate in the cytosol. Xanthine dehydrogenase (EC 1.17.1.4), encoded by yqeB [WP_002434509_1] or paoA [WP_002435729_1] or (xdhC [WP_002434522_1] and xdhB [WP_002434524_1] and xdhA [WP_002434525_1]).
- 5-Phospho-alpha-D-ribose 1-diphosphate + Xanthine → Diphosphate + Xanthosine 5'-phosphate in the cytosol. Xanthine phosphoribosyltransferase (EC 2.4.2.8), encoded by gpt [WP_002438589_1].
- H2O + Xanthosine 5'-phosphate → Phosphate + Xanthosine in the cytosol. 5'-nucleotidase (XMP) (EC 3.1.3.5), encoded by ushA [WP_002438051_1] or surE [WP_040459622_1].
- Guanine + 5-Phospho-alpha-D-ribose 1-diphosphate → GMP + Diphosphate in the cytosol. Guanine phosphoribosyltransferase (EC 2.4.2.8), encoded by gpt [WP_002438589_1] or WP_043865849.1.
- ATP + GMP ⇌ ADP + GDP in the cytosol. Guanylate kinase (GMP:ATP) (EC 2.7.4.8), encoded by gmk [WP_002436669_1].
- GMP + H2O → Guanosine + Phosphate in the cytosol. 5'-nucleotidase (GMP) (EC 3.1.3.5), encoded by ushA [WP_002438051_1] or surE [WP_040459622_1].
- ATP + Guanosine → ADP + GMP + H+ in the cytosol. Guanosine kinase (EC 2.7.1.73), encoded by I6G45_RS04375 [WP_002438056_1].
- Phosphate + Uridine ⇌ Alpha-D-Ribose 1-phosphate + Uracil in the cytosol. Pyrimidine-nucleoside phosphorylase (uracil) (EC 2.4.2.3), encoded by udp [WP_002437938_1].
- 5-Phospho-alpha-D-ribose 1-diphosphate + Uracil → Diphosphate + UMP in the cytosol. Uracil phosphoribosyltransferase (EC 2.4.2.9), encoded by upp [WP_002463640_1].
- H2O + UMP → Phosphate + Uridine in the cytosol. 5'-nucleotidase (UMP) (EC 3.1.3.5), encoded by yjjG [WP_002437550_1] or yigB [WP_002437958_1] or ushA [WP_002438051_1] or surE [WP_040459622_1].
- GTP + Uridine → GDP + H+ + UMP in the cytosol. Uridine kinase (GTP:Uridine) (EC 2.7.1.48), encoded by udk [WP_002463184_1].
- ATP + UMP ⇌ ADP + UDP in the cytosol. UMP kinase (EC 2.7.4.4), encoded by pyrH [WP_002436954_1] or cmk [WP_002463072_1].
- 2 ATP + H+ → P1,P4-Bis(5'-adenosyl) tetraphosphate + Diphosphate in the cytosol. Ap4A synthetase (EC 2.7.7), encoded by lysS [WP_002434482_1].
- P1,P4-Bis(5'-adenosyl) tetraphosphate + H2O → 2 ADP + 2 H+ in the cytosol. Ap4A hydrolase (EC 3.6.1.41), encoded by apaH [WP_002434339_1] or I6G45_RS11860 [WP_002462881_1].
- ATP + H+ + H2O → ITP + Ammonium in the cytosol. ATP amine hydrolysis (spontaneous) (EC 3.5.4.18), spontaneous (no gene).
- AMP + ITP ⇌ ADP + IDP in the cytosol. Adentylate kinase (ITP), encoded by adk [WP_040460338_1].
- H2O + ITP → H+ + IDP + Phosphate in the cytosol. Nucleoside-triphosphatase (ITP) (EC 3.6.1.5), encoded by yjjX [WP_002434280_1] or WP_072042707.1.
- H2O + ITP → H+ + IMP + Diphosphate in the cytosol. Nucleoside triphosphate pyrophosphorylase (itp) (EC 3.6.1.8), encoded by I6G45_RS02800 [WP_002434388_1].
- Cytosine + H+ + H2O → Ammonium + Uracil in the cytosol. Cytosine deaminase (EC 3.5.4.1), encoded by I6G45_RS18690 [WP_002436400_1] or tadA [WP_002438082_1].
- ATP + CMP ⇌ ADP + CDP in the cytosol. Cytidylate kinase (CMP) (EC 2.7.4.25), encoded by cmk [WP_002463072_1].
- ATP + CDP ⇌ ADP + CTP in the cytosol. Nucleoside-diphosphate kinase (ATP:CDP) (EC 2.7.4.6), encoded by ndk [WP_002463676_1] or adk [WP_040460338_1].
- CTP + H2O → CDP + H+ + Phosphate in the cytosol. Nucleoside-triphosphatase (CTP) (EC 3.6.1.5), encoded by WP_072042707.1.
- CDP + Reduced thioredoxin → DCDP + H2O + Oxidized thioredoxin in the cytosol. Ribonucleoside-diphosphate reductase (CDP) (EC 1.17.4.1), encoded by trxA [WP_002437994_1] or trxC [WP_002438131_1] or (nrdF [WP_002437700_1] and nrdE [WP_040460271_1]) or (nrdA [WP_002463386_1] and nrdB [WP_002463387_1]) or (trxA [WP_002437994_1] and nrdA [WP_002463386_1] and nrdB [WP_002463387_1]) or (trxC [WP_002438131_1] and nrdA [WP_002463386_1] and nrdB [WP_002463387_1]).
- ATP + DCMP ⇌ ADP + DCDP in the cytosol. Cytidylate kinase (dCMP) (EC 2.7.4.25), encoded by cmk [WP_002463072_1].
- ATP + DCDP ⇌ ADP + DCTP in the cytosol. Nucleoside-diphosphate kinase (ATP:dCDP) (EC 2.7.4.6), encoded by ndk [WP_002463676_1] or adk [WP_040460338_1].
- DCTP + H+ + H2O → DUTP + Ammonium in the cytosol. DCTP deaminase (EC 3.5.4.13), encoded by dcd [WP_002463183_1].
- DUTP + H2O → DUMP + H+ + Diphosphate in the cytosol. DUTP diphosphatase (EC 3.6.1.23), encoded by nudI [WP_002463425_1] or WP_085949481.1.
- DUMP + H2O → Deoxyuridine + Phosphate in the cytosol. 5'-nucleotidase (dUMP) (EC 3.1.3.89), encoded by yjjG [WP_002437550_1] or yigB [WP_002437958_1] or ushA [WP_002438051_1] or yfbR [WP_002463458_1] or surE [WP_040459622_1].
- ATP + Deoxyuridine → ADP + DUMP + H+ in the cytosol. Deoxyuridine kinase (ATP:Deoxyuridine) (EC 2.7.1.21), encoded by tdk [WP_002437282_1].
- DUMP + 5,10-Methylenetetrahydrofolate → 7,8-Dihydrofolate + DTMP in the cytosol. Thymidylate synthase (EC 2.1.1.45), encoded by thyA [WP_002434549_1] or I6G45_RS08705 [WP_002437892_1].
- ATP + DTMP ⇌ ADP + DTDP in the cytosol. DTMP kinase (EC 2.7.4.9), encoded by tmk [WP_002435136_1].
- ATP + DTDP ⇌ ADP + DTTP in the cytosol. Nucleoside-diphosphate kinase (ATP:dTDP) (EC 2.7.4.6), encoded by ndk [WP_002463676_1] or adk [WP_040460338_1].
- DTTP + H2O → DTMP + H+ + Diphosphate in the cytosol. Nucleoside triphosphate pyrophosphorylase (dttp) (EC 3.6.1.19), encoded by mazG [WP_002434619_1] or nudI [WP_002463425_1].
- DTMP + H2O → Phosphate + Thymidine in the cytosol. 5'-nucleotidase (dTMP) (EC 3.1.3.89), encoded by yjjG [WP_002437550_1] or yigB [WP_002437958_1] or ushA [WP_002438051_1] or yfbR [WP_002463458_1] or surE [WP_040459622_1].
- ATP + Thymidine → ADP + DTMP + H+ in the cytosol. Thymidine kinase (ATP:thymidine) (EC 2.7.1.21), encoded by tdk [WP_002437282_1].
- ATP + DUMP ⇌ ADP + DUDP in the cytosol. Uridylate kinase (dUMP) (EC 2.7.4.9), encoded by pyrH [WP_002436954_1].
- ATP + DUDP ⇌ ADP + DUTP in the cytosol. Nucleoside-diphosphate kinase (ATP:dUDP) (EC 2.7.4.6), encoded by ndk [WP_002463676_1] or adk [WP_040460338_1].
- DCTP + H2O → DCMP + H+ + Diphosphate in the cytosol. Nucleoside triphosphate pyrophosphorylase (dctp) (EC 3.6.1.65), encoded by I6G45_RS10675 [WP_002433732_1] or mazG [WP_002434619_1] or nudI [WP_002463425_1].
- DCMP + H2O → Deoxycytidine + Phosphate in the cytosol. 5'-nucleotidase (dCMP) (EC 3.1.3.89), encoded by ushA [WP_002438051_1] or yfbR [WP_002463458_1] or surE [WP_040459622_1].
- Deoxycytidine + H+ + H2O → Deoxyuridine + Ammonium in the cytosol. Deoxycytidine deaminase (EC 3.5.4.5), encoded by cdd [WP_002463234_1].
- CDP + Glutaredoxin (reduced) → DCDP + Glutaredoxin (oxidized) + H2O in the cytosol. Ribonucleoside-diphosphate reductase (CDP) (glutaredoxin), encoded by (grxD [WP_002433545_1] and nrdF [WP_002437700_1] and nrdE [WP_040460271_1]) or (grxB [WP_002435090_1] and nrdF [WP_002437700_1] and nrdE [WP_040460271_1]) or (grxC [WP_002436724_1] and nrdF [WP_002437700_1] and nrdE [WP_040460271_1]) or (nrdF [WP_002437700_1] and I6G45_RS12835 [WP_002463146_1] and nrdE [WP_040460271_1]).
- CTP + H2O → CMP + H+ + Diphosphate in the cytosol. Nucleoside triphosphate pyrophosphorylase (ctp) (EC 3.6.1.8), encoded by I6G45_RS10675 [WP_002433732_1] or mazG [WP_002434619_1].
- CTP + Reduced thioredoxin → DCTP + H2O + Oxidized thioredoxin in the cytosol. Ribonucleoside triphosphate reductase  CTP (EC 1.17.4.2), encoded by nrdD [WP_002437450_1].
- CTP + Flavodoxin (reduced) - obsolete → DCTP + H2O + Flavodoxin (oxidized) - obsolete in the cytosol. Ribonucleoside-triphosphate reductase (CTP) (flavodoxin), encoded by (fldB [WP_002434473_1] and nrdD [WP_002437450_1]) or (nrdD [WP_002437450_1] and WP_072042682.1) or (fldB [WP_002434473_1] and fpr [WP_002436764_1] and nrdD [WP_002437450_1] and nrdG [WP_002437451_1]) or (fpr [WP_002436764_1] and nrdD [WP_002437450_1] and nrdG [WP_002437451_1] and WP_072042682.1).
- CTP + 2 Flavodoxin reduced + 2 H+ → DCTP + 2 Flavodoxin semi oxidized + H2O in the cytosol. Ribonucleoside-triphosphate reductase (CTP) (flavodoxin), encoded by (fldB [WP_002434473_1] and nrdD [WP_002437450_1]) or (nrdD [WP_002437450_1] and WP_072042682.1) or (fldB [WP_002434473_1] and fpr [WP_002436764_1] and nrdD [WP_002437450_1] and nrdG [WP_002437451_1]) or (fpr [WP_002436764_1] and nrdD [WP_002437450_1] and nrdG [WP_002437451_1] and WP_072042682.1).
- 2 GTP → 2 Diphosphate + Cyclic diguanosine monophosphate in the cytosol. Diguanylate cyclase, encoded by I6G45_RS02760 [WP_002434380_1] or ftsQ [WP_002434381_1] or dgcQ [WP_002434925_1] or I6G45_RS20210 [WP_002435456_1] or I6G45_RS09110 [WP_002435810_1] or I6G45_RS09085 [WP_002435820_1] or WP_002437071.1 or pdeR [WP_002437358_1] or I6G45_RS17495 [WP_002437555_1] or lsrD [WP_002437616_1] or lsrC [WP_002437617_1] or WP_002437840.1 or baeS [WP_002463195_1] or I6G45_RS14270 [WP_002463556_1] or I6G45_RS04565 [WP_052154744_1].
- GTP + H+ + H2O → Ammonium + XTP in the cytosol. GTP amine hydrolysis (spontaneous), spontaneous (no gene).
- H2O + XTP → H+ + Diphosphate + Xanthosine 5'-phosphate in the cytosol. Nucleoside triphosphate pyrophosphorylase (xtp) (EC 3.6.1.66), encoded by I6G45_RS02800 [WP_002434388_1].
- H2O + 5-Phosphoguanylyl(3->5)guanosine → 2 GMP + H+ in the cytosol. Linear diguanylate phosphodiesterase, no gene assigned.
- H+ + Malonate semialdehyde + NADPH → 3-Hydroxypropanoate + NADP+ in the cytosol. Malonic semialdehyde reductase (EC 1.1.1.298), encoded by ydfG [WP_002435690_1].
- ATP + GDP ⇌ ADP + GTP in the cytosol. Nucleoside-diphosphate kinase (ATP:GDP) (EC 2.7.4.6), encoded by ndk [WP_002463676_1] or adk [WP_040460338_1].
- ATP + UDP ⇌ ADP + UTP in the cytosol. Nucleoside-diphosphate kinase (ATP:UDP) (EC 2.7.4.6), encoded by ndk [WP_002463676_1] or adk [WP_040460338_1].
- H2O + UTP → H+ + Diphosphate + UMP in the cytosol. Nucleoside triphosphate pyrophosphorylase (utp) (EC 3.6.1.8), encoded by mazG [WP_002434619_1].
- Reduced thioredoxin + UTP → DUTP + H2O + Oxidized thioredoxin in the cytosol. Ribonucleoside triphosphate reductase  UTP (EC 1.17.4.2), encoded by nrdD [WP_002437450_1].
- UTP + Flavodoxin (reduced) - obsolete → DUTP + H2O + Flavodoxin (oxidized) - obsolete in the cytosol. Ribonucleoside-triphosphate reductase (UTP) (flavodoxin), encoded by (fldB [WP_002434473_1] and nrdD [WP_002437450_1]) or (nrdD [WP_002437450_1] and WP_072042682.1) or (fldB [WP_002434473_1] and fpr [WP_002436764_1] and nrdD [WP_002437450_1] and nrdG [WP_002437451_1]) or (fpr [WP_002436764_1] and nrdD [WP_002437450_1] and nrdG [WP_002437451_1] and WP_072042682.1).
- 2 Flavodoxin reduced + 2 H+ + UTP → DUTP + 2 Flavodoxin semi oxidized + H2O in the cytosol. Ribonucleoside-triphosphate reductase (UTP) (flavodoxin), encoded by (fldB [WP_002434473_1] and nrdD [WP_002437450_1]) or (nrdD [WP_002437450_1] and WP_072042682.1) or (fldB [WP_002434473_1] and fpr [WP_002436764_1] and nrdD [WP_002437450_1] and nrdG [WP_002437451_1]) or (fpr [WP_002436764_1] and nrdD [WP_002437450_1] and nrdG [WP_002437451_1] and WP_072042682.1).
- ATP + H+ + Nicotinate D-ribonucleotide ⇌ Deamino-NAD+ + Diphosphate in the cytosol. Nicotinate-nucleotide adenylyltransferase (EC 2.7.7.18), encoded by nadD [WP_002436048_1].
- H2O + Xanthosine 5'-phosphate → Phosphate + Xanthosine in the periplasm. 5'-nucleotidase (XMP) (EC 3.1.3.5), encoded by ushA [WP_002438051_1].
- H2O + IMP → Inosine + Phosphate in the periplasm. 5'-nucleotidase (IMP) (EC 3.1.3.5), encoded by ushA [WP_002438051_1].
- DIMP + H2O → Deoxyinosine + Phosphate in the periplasm. 5'-nucleotidase (dIMP) (periplasm), encoded by ushA [WP_002438051_1].
- DUMP + H2O → Deoxyuridine + Phosphate in the periplasm. 5'-nucleotidase (dUMP) (EC 3.1.3.89), encoded by ushA [WP_002438051_1].
- H2O + UMP → Phosphate + Uridine in the periplasm. 5'-nucleotidase (UMP) (EC 3.1.3.5), encoded by ushA [WP_002438051_1].
- DCMP + H2O → Deoxycytidine + Phosphate in the periplasm. 5'-nucleotidase (dCMP) (EC 3.1.3.89), encoded by ushA [WP_002438051_1].
- CMP + H2O → Cytidine + Phosphate in the cytosol. 5'-nucleotidase (CMP) (EC 3.1.3.91), encoded by ushA [WP_002438051_1] or surE [WP_040459622_1].
- Cytidine + H+ + H2O → Ammonium + Uridine in the cytosol. Cytidine deaminase (EC 3.5.4.5), encoded by cdd [WP_002463234_1].
- Cytidine + GTP → CMP + GDP + H+ in the cytosol. Cytidine kinase (GTP) (EC 2.7.1.48), encoded by udk [WP_002463184_1].
- CMP + H2O → Cytidine + Phosphate in the periplasm. 5'-nucleotidase (CMP) (EC 3.1.3.91), encoded by ushA [WP_002438051_1].
- DTMP + H2O → Phosphate + Thymidine in the periplasm. 5'-nucleotidase (dTMP) (EC 3.1.3.89), encoded by ushA [WP_002438051_1].
- DAMP + H2O → Deoxyadenosine + Phosphate in the periplasm. 5'-nucleotidase (dAMP) (EC 3.1.3.89), encoded by ushA [WP_002438051_1].
- AMP + H2O → Adenosine + Phosphate in the cytosol. 5'-nucleotidase (AMP) (EC 3.1.3.5), encoded by ushA [WP_002438051_1] or surE [WP_040459622_1].
- Adenosine + H+ + H2O → Inosine + Ammonium in the cytosol. Adenosine deaminase (EC 3.5.4.4), encoded by add [WP_002438854_1].
- Adenosine + ATP → ADP + AMP + H+ in the cytosol. Adenosine kinase (EC 2.7.1.74), encoded by adk [WP_040460338_1].
- AMP + H2O → Adenosine + Phosphate in the periplasm. 5'-nucleotidase (AMP) (EC 3.1.3.5), encoded by ushA [WP_002438051_1].
- DGMP + H2O → Deoxyguanosine + Phosphate in the periplasm. 5'-nucleotidase (dGMP) (EC 3.1.3.89), encoded by ushA [WP_002438051_1].
- GMP + H2O → Guanosine + Phosphate in the periplasm. 5'-nucleotidase (GMP) (EC 3.1.3.5), encoded by ushA [WP_002438051_1].
- GTP + H2O → GDP + H+ + Phosphate in the cytosol. Nucleoside-triphosphatase (GTP) (EC 3.6.5.6), encoded by WP_072042707.1.
- GTP + H2O → GDP + H+ + Phosphate in the periplasm. Nucleoside-triphosphatase (GTP) (periplasm) (EC 3.6.5.6), no gene assigned.
- GTP + H2O → GMP + H+ + Diphosphate in the cytosol. Nucleoside triphosphate pyrophosphorylase (gtp) (EC 3.6.1.8), encoded by mazG [WP_002434619_1] or mutT [WP_002436839_1].
- ATP + H2O → AMP + H+ + Diphosphate in the cytosol. Nucleoside triphosphate pyrophosphorylase (atp) (EC 3.6.1.8), encoded by mazG [WP_002434619_1].
- GTP + H2O → Guanosine + Inorganic triphosphate in the cytosol. Nucleoside triphosphate tripolyhydrolase, encoded by dgt [WP_002436938_1].
- ADP + Reduced thioredoxin → DADP + H2O + Oxidized thioredoxin in the cytosol. Ribonucleoside-diphosphate reductase (ADP) (EC 1.17.4.1), encoded by trxA [WP_002437994_1] or trxC [WP_002438131_1] or (nrdA [WP_002463386_1] and nrdB [WP_002463387_1]) or (trxA [WP_002437994_1] and nrdA [WP_002463386_1] and nrdB [WP_002463387_1]) or (trxC [WP_002438131_1] and nrdA [WP_002463386_1] and nrdB [WP_002463387_1]).
- ATP + DAMP ⇌ ADP + DADP in the cytosol. Deoxyadenylate kinase (EC 2.7.4.3), encoded by adk [WP_040460338_1] or I6G45_RS16945 [WP_040460367_1].
- ATP + DADP ⇌ ADP + DATP in the cytosol. Nucleoside-diphosphate kinase (ATP:dADP) (EC 2.7.4.6), encoded by ndk [WP_002463676_1] or adk [WP_040460338_1].
- DATP + H+ + H2O → DITP + Ammonium in the cytosol. DATP amine hydrolysis (spontaneous), spontaneous (no gene).
- DITP + H2O → DIMP + H+ + Diphosphate in the cytosol. Nucleoside triphosphate pyrophosphorylase (ditp) (EC 3.6.1.66), encoded by I6G45_RS02800 [WP_002434388_1].
- DIMP + H2O → Deoxyinosine + Phosphate in the cytosol. 5'-nucleotidase (dIMP), encoded by yfbR [WP_002463458_1] or surE [WP_040459622_1].
- DATP + H2O → DAMP + H+ + Diphosphate in the cytosol. Nucleoside triphosphate pyrophosphorylase (datp) (EC 3.6.1.19), encoded by mazG [WP_002434619_1] or nudB [WP_002462917_1].
- DAMP + H2O → Deoxyadenosine + Phosphate in the cytosol. 5'-nucleotidase (dAMP) (EC 3.1.3.89), encoded by ushA [WP_002438051_1] or yfbR [WP_002463458_1] or surE [WP_040459622_1].
- Deoxyadenosine + H+ + H2O → Deoxyinosine + Ammonium in the cytosol. Deoxyadenosine deaminase (EC 3.5.4.4), encoded by add [WP_002438854_1].
- ADP + Glutaredoxin (reduced) → DADP + Glutaredoxin (oxidized) + H2O in the cytosol. Ribonucleoside-diphosphate reductase (ADP) (glutaredoxin), encoded by (grxD [WP_002433545_1] and nrdF [WP_002437700_1] and nrdE [WP_040460271_1]) or (grxB [WP_002435090_1] and nrdF [WP_002437700_1] and nrdE [WP_040460271_1]) or (grxC [WP_002436724_1] and nrdF [WP_002437700_1] and nrdE [WP_040460271_1]) or (nrdF [WP_002437700_1] and I6G45_RS12835 [WP_002463146_1] and nrdE [WP_040460271_1]).
- GDP + Reduced thioredoxin → DGDP + H2O + Oxidized thioredoxin in the cytosol. Ribonucleoside-diphosphate reductase (GDP) (EC 1.17.4.1), encoded by trxA [WP_002437994_1] or trxC [WP_002438131_1] or (nrdA [WP_002463386_1] and nrdB [WP_002463387_1]) or (trxA [WP_002437994_1] and nrdA [WP_002463386_1] and nrdB [WP_002463387_1]) or (trxC [WP_002438131_1] and nrdA [WP_002463386_1] and nrdB [WP_002463387_1]).
- ATP + DGMP ⇌ ADP + DGDP in the cytosol. Deoxyguanylate kinase (dGMP:ATP) (EC 2.7.4.8), encoded by gmk [WP_002436669_1].
- ATP + DGDP ⇌ ADP + DGTP in the cytosol. Nucleoside-diphosphate kinase (ATP:dGDP) (EC 2.7.4.6), encoded by ndk [WP_002463676_1] or adk [WP_040460338_1].
- DGTP + H2O → DGMP + H+ + Diphosphate in the cytosol. Nucleoside triphosphate pyrophosphorylase (dgtp) (EC 3.6.1.19), encoded by mazG [WP_002434619_1] or mutT [WP_002436839_1].
- DGMP + H2O → Deoxyguanosine + Phosphate in the cytosol. 5'-nucleotidase (dGMP) (EC 3.1.3.89), encoded by ushA [WP_002438051_1] or yfbR [WP_002463458_1] or surE [WP_040459622_1].
- DGTP + H2O → Deoxyguanosine + Inorganic triphosphate in the cytosol. Nucleoside triphosphate tripolyhydrolase (EC 3.1.5.1), encoded by dgt [WP_002436938_1].
- GDP + Glutaredoxin (reduced) → DGDP + Glutaredoxin (oxidized) + H2O in the cytosol. Ribonucleoside-diphosphate reductase (GDP) (glutaredoxin), encoded by (grxD [WP_002433545_1] and nrdF [WP_002437700_1] and nrdE [WP_040460271_1]) or (grxB [WP_002435090_1] and nrdF [WP_002437700_1] and nrdE [WP_040460271_1]) or (grxC [WP_002436724_1] and nrdF [WP_002437700_1] and nrdE [WP_040460271_1]) or (nrdF [WP_002437700_1] and I6G45_RS12835 [WP_002463146_1] and nrdE [WP_040460271_1]).
- Reduced thioredoxin + UDP → DUDP + H2O + Oxidized thioredoxin in the cytosol. Ribonucleoside-diphosphate reductase (UDP) (EC 1.17.4.1), encoded by trxA [WP_002437994_1] or trxC [WP_002438131_1] or (nrdA [WP_002463386_1] and nrdB [WP_002463387_1]) or (trxA [WP_002437994_1] and nrdA [WP_002463386_1] and nrdB [WP_002463387_1]) or (trxC [WP_002438131_1] and nrdA [WP_002463386_1] and nrdB [WP_002463387_1]).
- Glutaredoxin (reduced) + UDP → DUDP + Glutaredoxin (oxidized) + H2O in the cytosol. Ribonucleoside-diphosphate reductase (UDP) (glutaredoxin), encoded by (grxD [WP_002433545_1] and nrdF [WP_002437700_1] and nrdE [WP_040460271_1]) or (grxB [WP_002435090_1] and nrdF [WP_002437700_1] and nrdE [WP_040460271_1]) or (grxC [WP_002436724_1] and nrdF [WP_002437700_1] and nrdE [WP_040460271_1]) or (nrdF [WP_002437700_1] and I6G45_RS12835 [WP_002463146_1] and nrdE [WP_040460271_1]).
- ATP + Reduced thioredoxin → DATP + H2O + Oxidized thioredoxin in the cytosol. Ribonucleoside triphosphate reductase  ATP (EC 1.17.4.2), encoded by nrdD [WP_002437450_1].
- ATP + Flavodoxin (reduced) - obsolete → DATP + H2O + Flavodoxin (oxidized) - obsolete in the cytosol. Ribonucleoside-triphosphate reductase (ATP) (flavodoxin), encoded by (fldB [WP_002434473_1] and nrdD [WP_002437450_1]) or (nrdD [WP_002437450_1] and WP_072042682.1) or (fldB [WP_002434473_1] and fpr [WP_002436764_1] and nrdD [WP_002437450_1] and nrdG [WP_002437451_1]) or (fpr [WP_002436764_1] and nrdD [WP_002437450_1] and nrdG [WP_002437451_1] and WP_072042682.1).
- ATP + 2 Flavodoxin reduced + 2 H+ → DATP + 2 Flavodoxin semi oxidized + H2O in the cytosol. Ribonucleoside-triphosphate reductase (ATP) (flavodoxin), encoded by (fldB [WP_002434473_1] and nrdD [WP_002437450_1]) or (nrdD [WP_002437450_1] and WP_072042682.1) or (fldB [WP_002434473_1] and fpr [WP_002436764_1] and nrdD [WP_002437450_1] and nrdG [WP_002437451_1]) or (fpr [WP_002436764_1] and nrdD [WP_002437450_1] and nrdG [WP_002437451_1] and WP_072042682.1).
- GTP + Reduced thioredoxin → DGTP + H2O + Oxidized thioredoxin in the cytosol. Ribonucleoside triphosphate reductase  GTP (EC 1.17.4.2), encoded by nrdD [WP_002437450_1].
- GTP + Flavodoxin (reduced) - obsolete → DGTP + H2O + Flavodoxin (oxidized) - obsolete in the cytosol. Ribonucleoside-triphosphate reductase (GTP) (flavodoxin), encoded by (fldB [WP_002434473_1] and nrdD [WP_002437450_1]) or (nrdD [WP_002437450_1] and WP_072042682.1) or (fldB [WP_002434473_1] and fpr [WP_002436764_1] and nrdD [WP_002437450_1] and nrdG [WP_002437451_1]) or (fpr [WP_002436764_1] and nrdD [WP_002437450_1] and nrdG [WP_002437451_1] and WP_072042682.1).
- 2 Flavodoxin reduced + GTP + 2 H+ → DGTP + 2 Flavodoxin semi oxidized + H2O in the cytosol. Ribonucleoside-triphosphate reductase (GTP) (flavodoxin), encoded by (fldB [WP_002434473_1] and nrdD [WP_002437450_1]) or (nrdD [WP_002437450_1] and WP_072042682.1) or (fldB [WP_002434473_1] and fpr [WP_002436764_1] and nrdD [WP_002437450_1] and nrdG [WP_002437451_1]) or (fpr [WP_002436764_1] and nrdD [WP_002437450_1] and nrdG [WP_002437451_1] and WP_072042682.1).

Genes: I6G45_RS01680, add, adeD, adk, cyaA, I6G45_RS18625, nudE, nudF, apt, I6G45_RS06320, apaH, I6G45_RS11860, lysS, I6G45_RS18690, tadA, cdd, udk, cmk, I6G45_RS16945, dcd, gmk, I6G45_RS02760, ftsQ, dgcQ, I6G45_RS20210, I6G45_RS09110, I6G45_RS09085, WP_002437071.1, pdeR, I6G45_RS17495, lsrD, lsrC, WP_002437840.1, baeS, I6G45_RS14270, I6G45_RS04565, tmk, tdk, deoD, deoA, nudI, WP_085949481.1, I6G45_RS04375, guaD, gpt, WP_043865849.1, yqeB, paoA, xdhC, xdhB, xdhA, ydfG, ndk, nadD, yjjG, yigB, ushA, yfbR, surE, yjjX, WP_072042707.1, mazG, mutT, I6G45_RS02800, I6G45_RS10675, nudB, dgt, cpdA, WP_002463726.1, pdeD, xapA, udp, trxA, trxC, nrdA, nrdB, grxD, nrdF, nrdE, grxB, grxC, I6G45_RS12835, nrdD, fldB, WP_072042682.1, fpr, nrdG, thyA, I6G45_RS08705, pyrH, upp

Subsystem: Nucleotide Salvage Pathway